AGORA2 Streptococcus agalactiae MRI Z1 204: Methionine and cysteine metabolism
Organism: Streptococcus agalactiae MRI Z1 204
24 reactions and 30 genes.

1. homoserine O-trans-acetylase (HSERTA), EC 2.3.1.31
   Acetyl-CoA + L-homoserine <-> O-Acetyl-L-homoserine + CoA  (cytosol)
   MetaNetX MNXR3046

2. O-Acetyl-L-homoserine acetate-lyase (AHSERL3), EC 2.5.1.49
   O-Acetyl-L-homoserine + Reduced thioredoxin + thiosulfate(2-) <-> Acetate + H+ + L-homocysteine + Sulfite + Oxidized thioredoxin  (cytosol)
   MetaNetX MNXR93985

3. cysteine synthase (Thiosulfate) (CYSS3r), EC 2.5.1.47
   O-Acetyl-L-serine + Reduced thioredoxin + thiosulfate(2-) <-> Acetate + L-cysteine + H+ + Sulfite + Oxidized thioredoxin  (cytosol)
   Genes: SAG0117_RS0102475
   MetaNetX MNXR82091

4. Cysteine Desulfhydrase (CYSDS), EC 4.4.1.1
   L-cysteine + H2O -> Hydrogen sulfide + Ammonium + Pyruvate  (cytosol)
   Genes: SAG0117_RS0100100 or WP_000568323.1
   MetaNetX MNXR82085

5. cysteine synthase (CYSS), EC 2.5.1.47
   O-Acetyl-L-serine + Hydrogen sulfide -> Acetate + L-cysteine + H+  (cytosol)
   Genes: 1154841.3.490_5.peg
   MetaNetX MNXR30965

6. 3-sulfolactate bisulfite-lyase (SLBSL)
   3-Sulfolactate <-> H+ + Pyruvate + Sulfite  (cytosol)
   Genes: SAG0117_RS0108970 or gloA

7. 3-Mercaptopyruvate:Cyanide Sulfurtransferase (HMR_6515), EC 2.8.1.2
   3-mercaptopyruvate + Sulfite -> Pyruvate + thiosulfate(2-)  (cytosol)
   Genes: WP_000009965.1 or SAG0117_RS0106335
   Rhea 21743; KEGG R03105

8. L-methionine-S-oxide reductase, reversible (METSOXR1r), EC 1.8.4.13, 1.8.4.14
   L-Methionine Sulfoxide + Reduced thioredoxin <-> H2O + L-methionine + Oxidized thioredoxin  (cytosol)
   Genes: SAG0117_RS0109110
   MetaNetX MNXR83306

9. Methionine Adenosyltransferase (METAT), EC 2.5.1.6
   ATP + H2O + L-methionine -> S-Adenosyl-L-methionine + phosphate + Diphosphate  (cytosol)
   Genes: SAG0117_RS0104680
   Rhea 21083; KEGG R00177; MetaNetX MNXR101407

10. Methyltransferase (5MTHCYST), EC 2.1.1.-
   5 Methyltetrahydropteroyltri L glutamate + S-Adenosyl-L-homocysteine + H+ <-> S-Adenosyl-L-methionine + Tetrahydropteroyltri L glutamate  (cytosol)
   Genes: WP_000241563.1 or SAG0117_RS0101620
   MetaNetX MNXR29256

11. S-adenosyl-L-methionine:S-adenosyl-L-methionine 3-amino-3-carboxypropyltransferase (AMTH3A3CPT)
   3 S-Adenosyl-L-methionine <-> 3 5-Methylthioadenosine + 4 H+ + Nicotianamine  (cytosol)
   Genes: SAG0117_RS0102475

12. homocysteine S-methyltransferase (HCYSMT), EC 2.1.1.10
   S-Adenosyl-L-methionine + L-homocysteine -> S-Adenosyl-L-homocysteine + H+ + L-methionine  (cytosol)
   Genes: 1154841.3.172.peg
   MetaNetX MNXR2929

13. Adenosylhomocysteinase (AHC), EC 3.3.1.1
   S-Adenosyl-L-homocysteine + H2O <-> Adenosine + L-homocysteine  (cytosol)
   Genes: WP_000158743.1 or SAG0117_RS0109790 or WP_000128167.1
   MetaNetX MNXR578

14. Cystathionine Beta-Synthase (CYSTS), EC 4.2.1.22
   L-homocysteine + L-serine -> L-cystathionine + H2O  (cytosol)
   Genes: 1154841.3.490_5.peg
   Rhea 10115; KEGG R01290; MetaNetX MNXR97019

15. cystathionine b-lyase (CYSTL), EC 4.4.1.8
   L-cystathionine + H2O -> L-homocysteine + Ammonium + Pyruvate  (cytosol)
   Genes: 1154841.3.19_18.peg
   MetaNetX MNXR93712

16. Homocysteine Methyltransferase (HCYSMT2), EC 2.1.1.10
   L-homocysteine + S-Methyl-L-methionine -> H+ + 2 L-methionine  (cytosol)
   Genes: SAG0117_RS0100895 or WP_000532330.1
   MetaNetX MNXR2930

17. 5-MethyltetrahydrofolateL-homocysteine S-methyltransferase (METSr), EC 2.1.1.13
   5-Methyltetrahydrofolate + L-homocysteine <-> H+ + L-methionine + 5,6,7,8-Tetrahydrofolate  (cytosol)
   MetaNetX MNXR3495

18. 5 methyltetrahydropteroyltriglutamate homocysteine S methyltransferase (MTHPTGHM), EC 2.1.1.14
   5 Methyltetrahydropteroyltri L glutamate + L-homocysteine -> L-methionine + Tetrahydropteroyltri L glutamate  (cytosol)
   Genes: 1154841.3.321_18.peg
   MetaNetX MNXR7613

19. S-adenosylhomocysteine nucleosidase reversible (AHCYSNS_r), EC 3.2.2.9
   S-Adenosyl-L-homocysteine + H2O <-> Adenine + S-Ribosyl-L-homocysteine  (cytosol)
   Genes: SAG0117_RS0109215 and SAG0117_RS0109215
   MetaNetX MNXR579

20. S-ribosylhomocysteine cleavage enzyme (RHCCE), EC 4.4.1.21
   S-Ribosyl-L-homocysteine -> 4,5-dihydroxy-2,3-pentanedione + L-homocysteine  (cytosol)
   Genes: WP_000159885.1 or SAG0117_RS0102610
   MetaNetX MNXR4623

21. 3-Mercaptolactate:NAD+ Oxidoreductase (MCLOR), EC 1.1.1.27
   3-Mercaptolactate + NAD+ <-> H+ + 3-mercaptopyruvate + NADH  (cytosol)
   Genes: WP_000197052.1 or QOR44_RS04470 or SAG0117_RS0107710 or SAG0117_RS0104185
   MetaNetX MNXR69411

22. 3-Mercaptopyruvate Sulfurtransferase (MCPST), EC 2.8.1.2
   hydrogen cyanide + 3-mercaptopyruvate -> H+ + Pyruvate + thiocyanate  (cytosol)
   Genes: SAG0117_RS0106335 or WP_000009965.1
   KEGG R03106; MetaNetX MNXR101422

23. Serine acetyltransferase (EC 2.3.1.30) (SERATi)
   Acetyl-CoA + L-serine -> O-Acetyl-L-serine + CoA  (cytosol)
   Genes: 1154841.3.1639_1.peg
   MetaNetX MNXR4808

24. L-Serine Ammonia-Lyase Ec:4.3.1.17 (r0060)
   L-serine -> Ammonium + Pyruvate  (cytosol)
   Genes: SAG0117_RS0107200 and SAG0117_RS0107195
   MetaNetX MNXR84190